1437453.6 (emmamglass/ProbioticsAndWomensHealth): Phosphonate and phosphinate metabolism
Organism: Streptomyces leeuwenhoekii
4 reactions and 4 genes.
The model file names no subsystems; reactions are grouped by the subsystem or pathway that their identifiers have in BiGG, VMH, KEGG or MetaCyc, so a group may be only a fragment of its pathway.
Gene identifiers with a prefix, such as tum:CBW65_12685, appear to be sequence matches in KEGG and can belong to other species.

1. (2-Aminoethyl)phosphonate:pyruvate aminotransferase, EC 2.6.1.37
   Ciliatine + Pyruvate ⇌ Phosphonoacetaldehyde + L-Alanine  (cytosol)
   Genes: tum:CBW65_12685

2. N-acetyldemethylphosphinothricin:L-alanine:L-alanine ligase(AMP-forming)
   N-Adpt + H2O + 3 ATP + 2 L-Alanine ⇌ N-Acetyldemethylphosphinothricin tripeptide + 3 PPi + 3 AMP + 6 H+  (cytosol)
   Genes: ag:CAJ14039

3. acetyl-CoA:demethylphosphinothricin N-acetyltransferase, EC 2.3.1.-, 2.3.1.183
   Demethylphosphinothricin + Acetyl-CoA ⇌ N-Adpt + CoA + H+  (cytosol)
   Genes: sct:SCAT_p1305

4. Phosphonoacetate phosphonohydrolase, EC 3.11.1.2
   Fosfonet + H2O → Phosphate + Acetate + H+  (cytosol)
   Genes: fpsz:AMR72_12790

Genes: tum:CBW65_12685, sct:SCAT_p1305, ag:CAJ14039, fpsz:AMR72_12790